One subsystem of Vculicisfloridensis (maureencarey/paradigm), a genome-scale metabolic model of an organism or community that the file does not name: 44 reactions and 22 genes.
The model file names no subsystems; reactions are grouped by the subsystem or pathway that their identifiers have in BiGG, VMH, KEGG or MetaCyc, so a group may be only a fragment of its pathway.

1. Adenosine kinase, EC 2.7.1.20, 2.7.1.74
   Adenosine + ATP -> ADP + AMP + H+  (cytosol)
   Genes: VCUG_01245-t26_1-p1

2. Ribonucleoside-diphosphate reductase (ADP) (glutaredoxin)
   ADP + Glutaredoxin (reduced) -> DADP + Glutaredoxin (oxidized) + H2O  (cytosol)
   Genes: VCUG_00310-t26_1-p1 or VCUG_00737-t26_1-p1

3. Nucleoside-diphosphate kinase (ATP:dADP), EC 2.7.4.6
   ATP + DADP -> ADP + DATP  (cytosol)
   Genes: VCUG_01003-t26_1-p1 or VCUG_01245-t26_1-p1

4. Ribonucleoside-diphosphate reductase (GDP) (glutaredoxin)
   GDP + Glutaredoxin (reduced) -> DGDP + Glutaredoxin (oxidized) + H2O  (cytosol)
   Genes: VCUG_00310-t26_1-p1 or VCUG_00737-t26_1-p1

5. Nucleoside-diphosphate kinase (ATP:dGDP), EC 2.7.4.6
   ATP + DGDP -> ADP + DGTP  (cytosol)
   Genes: VCUG_01003-t26_1-p1 or VCUG_01245-t26_1-p1

6. Nucleoside triphosphate pyrophosphorylase (dgtp), EC 3.6.1.9, 3.6.1.-, 3.6.1.19
   DGTP + H2O -> DGMP + H+ + Diphosphate  (cytosol)
   Genes: VCUG_01316-t26_1-p1

7. Deoxyguanylate kinase (dGMP:ATP), EC 2.7.4.13, 2.7.4.12, 2.7.4.8
   ATP + DGMP -> ADP + DGDP  (cytosol)
   Genes: VCUG_01928-t26_1-p1

8. Ribonucleoside-diphosphate reductase (UDP) (glutaredoxin)
   Glutaredoxin (reduced) + UDP -> DUDP + Glutaredoxin (oxidized) + H2O  (cytosol)
   Genes: VCUG_00310-t26_1-p1 or VCUG_00737-t26_1-p1

9. Nucleoside-diphosphate kinase (ATP:dUDP), EC 2.7.4.6
   ATP + DUDP -> ADP + DUTP  (cytosol)
   Genes: VCUG_01003-t26_1-p1 or VCUG_01245-t26_1-p1

10. DUTP diphosphatase, EC 3.6.1.23, 3.6.1.9, 3.6.1.-
   DUTP + H2O -> DUMP + H+ + Diphosphate  (cytosol)
   Genes: VCUG_01064-t26_1-p1 or VCUG_01223-t26_1-p1 or VCUG_01316-t26_1-p1 or VCUG_02282-t26_1-p1

11. Uridylate kinase (dUMP), EC 2.7.4.9, 2.7.4.13, 2.7.4.4
   ATP + DUMP -> ADP + DUDP  (cytosol)
   Genes: VCUG_00888-t26_1-p1 or VCUG_01245-t26_1-p1 or VCUG_01463-t26_1-p1

12. Thymidylate synthase, EC 2.1.1.45
   DUMP + 5,10-Methylenetetrahydrofolate -> 7,8-Dihydrofolate + DTMP  (cytosol)
   Genes: VCUG_00165-t26_1-p1

13. DTMP kinase, EC 2.7.4.9, 2.7.4.13, 2.7.4.12
   ATP + DTMP -> ADP + DTDP  (cytosol)
   Genes: VCUG_01463-t26_1-p1

14. Nucleoside-diphosphate kinase (ATP:dTDP), EC 2.7.4.6
   ATP + DTDP -> ADP + DTTP  (cytosol)
   Genes: VCUG_01003-t26_1-p1 or VCUG_01245-t26_1-p1

15. Deoxyadenylate kinase, EC 2.7.4.11, 2.7.4.3, 2.7.4.13
   ATP + DAMP -> ADP + DADP  (cytosol)
   Genes: (VCUG_01245-t26_1-p1 and VCUG_01245-t26_1-p1) or VCUG_00929-t26_1-p1 or VCUG_01245-t26_1-p1

16. Nucleoside triphosphate pyrophosphorylase (xtp), EC 3.6.1.66, 3.6.1.-
   H2O + XTP -> H+ + Diphosphate + Xanthosine 5'-phosphate  (cytosol)
   Genes: VCUG_01316-t26_1-p1

17. Uridine kinase  ATPUridine, EC 2.7.1.48, 2.7.1.213
   ATP + Uridine -> ADP + H+ + UMP  (cytosol)
   Genes: VCUG_01338-t26_1-p1

18. UMP kinase, EC 2.7.4.22, 2.7.4.14, 2.7.4.4
   ATP + UMP -> ADP + UDP  (cytosol)
   Genes: VCUG_00888-t26_1-p1 or VCUG_01245-t26_1-p1

19. Adentylate kinase (GTP), EC 2.7.4.10, 2.7.4.4
   AMP + GTP -> ADP + GDP  (cytosol)
   Genes: VCUG_01245-t26_1-p1

20. AMP nucleosidase, EC 3.2.2.4
   AMP + H2O -> Adenine + Alpha-D-Ribose 5-phosphate  (cytosol)
   Genes: VCUG_02511-t26_1-p1

21. Ap4A synthetase, EC 2.7.7
   2 ATP + H+ -> P1,P4-Bis(5'-adenosyl) tetraphosphate + Diphosphate  (cytosol)
   Genes: VCUG_00396-t26_1-p1

22. Cytosine deaminase, EC 3.5.4.1
   Cytosine + H2O + H+ -> Ammonium + Uracil  (cytosol)
   Genes: VCUG_00071-t26_1-p1

23. Malonic semialdehyde reductase, EC 1.1.1.298, 1.1.1.-
   H+ + Malonate semialdehyde + Nicotinamide adenine dinucleotide phosphate - reduced -> 3-Hydroxypropanoate + Nicotinamide adenine dinucleotide phosphate  (cytosol)
   Genes: VCUG_01597-t26_1-p1

24. Nucleoside-diphosphate kinase (ATP:GDP), EC 2.7.4.6
   ATP + GDP -> ADP + GTP  (cytosol)
   Genes: VCUG_01003-t26_1-p1 or VCUG_01245-t26_1-p1

25. Nucleoside-diphosphate kinase (ATP:UDP), EC 2.7.4.6
   ATP + UDP -> ADP + UTP  (cytosol)
   Genes: VCUG_01003-t26_1-p1 or VCUG_01245-t26_1-p1

26. Nucleoside triphosphate pyrophosphorylase (utp), EC 3.6.1.8, 3.6.1.9
   H2O + UTP -> H+ + Diphosphate + UMP  (cytosol)
   Genes: VCUG_01316-t26_1-p1

27. Ribonucleoside-diphosphate reductase (GDP), EC 1.17.4.1
   GDP + Reduced thioredoxin -> DGDP + H2O + Oxidized thioredoxin  (cytosol)
   Genes: (VCUG_00451-t26_1-p1 and VCUG_01141-t26_1-p1) or VCUG_01141-t26_1-p1

28. Adenylate kinase, EC 2.7.4.3
   AMP + ATP -> 2 ADP  (cytosol)
   Genes: VCUG_01245-t26_1-p1

29. Adentylate kinase (ITP)
   AMP + ITP -> ADP + IDP  (cytosol)
   Genes: VCUG_01245-t26_1-p1

30. Cytidine kinase (GTP), EC 2.7.1.48, 2.7.1.213
   Cytidine + GTP -> CMP + GDP + H+  (cytosol)
   Genes: VCUG_01338-t26_1-p1

31. Cytidylate kinase (CMP), EC 2.7.4.25, 2.7.4.14
   ATP + CMP -> ADP + CDP  (cytosol)
   Genes: VCUG_00888-t26_1-p1 or VCUG_01245-t26_1-p1

32. Nucleoside-diphosphate kinase (ATP:CDP), EC 2.7.4.6
   ATP + CDP -> ADP + CTP  (cytosol)
   Genes: VCUG_01003-t26_1-p1 or VCUG_01245-t26_1-p1

33. Ribonucleoside-diphosphate reductase (CDP), EC 1.17.4.1
   CDP + Reduced thioredoxin -> DCDP + H2O + Oxidized thioredoxin  (cytosol)
   Genes: (VCUG_00451-t26_1-p1 and VCUG_01141-t26_1-p1) or VCUG_01141-t26_1-p1

34. Nucleoside-diphosphate kinase (ATP:dCDP), EC 2.7.4.6
   ATP + DCDP -> ADP + DCTP  (cytosol)
   Genes: VCUG_01003-t26_1-p1 or VCUG_01245-t26_1-p1

35. DCTP deaminase, EC 3.5.4.13
   DCTP + H2O + H+ -> DUTP + Ammonium  (cytosol)
   Genes: VCUG_01598-t26_1-p1

36. Ribonucleoside-diphosphate reductase (CDP) (glutaredoxin)
   CDP + Glutaredoxin (reduced) -> DCDP + Glutaredoxin (oxidized) + H2O  (cytosol)
   Genes: VCUG_00310-t26_1-p1 or VCUG_00737-t26_1-p1

37. Cytidylate kinase (dCMP), EC 2.7.4.25, 2.7.4.13, 2.7.4.14
   ATP + DCMP -> ADP + DCDP  (cytosol)
   Genes: VCUG_00888-t26_1-p1 or VCUG_01245-t26_1-p1

38. Nucleoside triphosphate pyrophosphorylase (gtp), EC 3.6.1.8, 3.6.1.9, 3.6.1.-
   GTP + H2O -> GMP + H+ + Diphosphate  (cytosol)
   Genes: VCUG_01316-t26_1-p1

39. Guanylate kinase (GMP:ATP), EC 2.7.4.8
   ATP + GMP -> ADP + GDP  (cytosol)
   Genes: VCUG_01928-t26_1-p1

40. Nucleoside triphosphate pyrophosphorylase (itp), EC 3.6.1.8, 3.6.1.9, 3.6.1.-
   H2O + ITP -> H+ + IMP + Diphosphate  (cytosol)
   Genes: VCUG_01316-t26_1-p1

41. Ribonucleoside-diphosphate reductase (ADP), EC 1.17.4.1
   ADP + Reduced thioredoxin -> DADP + H2O + Oxidized thioredoxin  (cytosol)
   Genes: (VCUG_00451-t26_1-p1 and VCUG_01141-t26_1-p1) or VCUG_01141-t26_1-p1

42. Ribonucleoside-diphosphate reductase (UDP), EC 1.17.4.1
   Reduced thioredoxin + UDP -> DUDP + H2O + Oxidized thioredoxin  (cytosol)
   Genes: (VCUG_00451-t26_1-p1 and VCUG_01141-t26_1-p1) or VCUG_01141-t26_1-p1

43. Uridine kinase (GTP:Uridine), EC 2.7.1.48
   GTP + Uridine -> GDP + H+ + UMP  (cytosol)
   Genes: VCUG_01338-t26_1-p1

44. Pyruvate kinase(3), EC 2.7.1.40
   GDP + H+ + Phosphoenolpyruvate -> GTP + Pyruvate  (cytosol)
   Genes: VCUG_00480-t26_1-p1

Subsystem: Nucleotide Salvage Pathway